Reactions with no subsystem in Zea mays (part 2 of 2)
Subsystem of PlantCoreMetabolism v1.3.0 (cropsinsilico/tissue-specific-FBA-models), a genome-scale metabolic model of Zea mays. It holds 391 reactions and 128 genes.

167. PROTON_ATPase_c
   0.35 aATP [cytoplasm] + 0.45 H+ [cytoplasm] + 0.65 ATP [cytoplasm] + H2O [cytoplasm] => 0.7 Pi [cytoplasm] + 0.5 aADP [cytoplasm] + 0.3 aPi [cytoplasm] + 0.5 ADP [cytoplasm] + H+ [extracellular]

168. AMP_ATP_xc
   0.35 H+ [peroxisome] + 0.35 aATP [cytoplasm] + 0.65 ATP [cytoplasm] + AMP [peroxisome] <=> 0.35 H+ [cytoplasm] + 0.65 ATP [peroxisome] + AMP [cytoplasm] + 0.35 aATP [peroxisome]

169. HYPO Alpha-Beta-Oxidation (A_B_oxidation_x)
   NADPH + 7 OXYGEN-MOLECULE + CPD-14927 + 7 NAD + 8 H2O + 0.7 aATP + 2-KETOGLUTARATE + 7 CO-A + 1.3 ATP => 7 H+ + NADP + 3 ACETYL-COA + 7 NADH + Succinate + 0.7 aPPI + ISOBUTYRYL-COA + 3 PROPIONYL-COA + 1.3 PPi + 2 AMP + 2 CARBON-DIOXIDE + 6 HYDROGEN-PEROXIDE  (peroxisome)

170. HYPO IPP biosynthesis (IPP_biosynthesis_c)
   3 ACETYL-COA + H2O + 1.95 ATP + 1.26 H+ + 2 NADPH + 1.05 aATP => CARBON-DIOXIDE + 0.7 Pi + 2 NADP + 0.3 aPi + 0.51 DELTA3-ISOPENTENYL-PP + 0.49 DELTA3-ISOPENTENYL-PP + 1.5 aADP + 1.5 ADP + 3 CO-A  (cytoplasm)

171. ATPase_tx
   0.35 aATP + H2O + 0.65 ATP => 0.7 Pi + 0.5 aADP + 0.3 aPi + 0.5 ADP + 0.55 H+  (cytoplasm)

172. Protein_Translocation_c
   0.93925 ATP + 0.50575 aATP + 1.445 H2O => Protein tranlocation cost + 1.0115 Pi + 0.7225 aADP + 0.4335 aPi + 0.7225 ADP + 0.79475 H+  (cytoplasm)

173. Plastidial_ATP_Synthase_p
   2.4 ADP [plastid] + 3 Pi [plastid] + 14 H+ [thylakoid] + 0.6 aADP [plastid] => 11.3 H+ [plastid] + 2.7 ATP [plastid] + 3 H2O [plastid] + 0.3 aATP [plastid]

174. RXN-11832 (RXN_11832_p)
   0.31 H+ [cytoplasm] + 0.9 ATP [plastid] + CMP [plastid] + 0.1 aATP [plastid] => 0.8 ADP [plastid] + 0.21 CDP [plastid] + 0.2 aADP [plastid] + 0.79 CDP [plastid]
   Genes: Zm00001d035916 or Zm00001d018277 or Zm00001d024919 or Zm00001d052108

175. CDPREDUCT-RXN:NIL (CDPREDUCT_RXN_p), EC 1.17.4.1
   0.21 CDP + Reduced thioredoxin + 0.79 CDP => H2O + 0.21 dCDP + 0.79 dCDP + Oxidized thioredoxin  (plastid)

176. DCDPKIN-RXN:NIL (DCDPKIN_RXN_p), EC 2.7.4.6
   0.1 H+ + 0.1 aATP + 0.79 dCDP + 0.21 dCDP + 0.9 ATP => 0.21 dCTP + 0.2 aADP + 0.79 dCTP + 0.8 ADP  (plastid)
   Genes: Zm00001d029968

177. HYPO HMBPP synthesis (HMBPP_synthesis_p)
   NADPH + 2 Reduced_ferredoxins + 0.9 ATP + 2.65 H+ + Glyceraldehyde3-phosphate + 0.79 CTP + Pyruvate + 0.21 CTP + 0.1 aATP => 0.55 PPi + CMP + H2O + 0.2 aADP + 0.45 bPPI + NADP + 0.79 HYDROXY-METHYL-BUTENYL-DIP + 0.8 ADP + 0.21 HYDROXY-METHYL-BUTENYL-DIP + 2 Oxidized_ferredoxins + CARBON-DIOXIDE  (plastid)

178. RXN-12002 (RXN_12002_p)
   0.1 aATP + 0.9 ATP + 0.29 H+ + UMP => 0.8 ADP + 0.19 aUDP + 0.81 UDP + 0.2 aADP  (plastid)
   Genes: Zm00001d003836 or Zm00001d035916 or Zm00001d018277 or Zm00001d042005 or Zm00001d011803 or Zm00001d024919 or Zm00001d052108

179. UDPREDUCT-RXN:NIL (UDPREDUCT_RXN_p), EC 1.17.4.1
   Reduced thioredoxin + 0.81 UDP + 0.19 aUDP => 0.81 dUDP + H2O + 0.19 dUDP + Oxidized thioredoxin  (plastid)

180. DUDPKIN-RXN:NIL (DUDPKIN_RXN_p), EC 2.7.4.6
   0.1 H+ + 0.9 ATP + 0.81 dUDP + 0.1 aATP + 0.19 dUDP => 0.19 dUTP + 0.8 ADP + 0.2 aADP + 0.81 dUTP  (plastid)
   Genes: Zm00001d029968

181. DUTP-PYROP-RXN:dUTP pyrophosphatase (DUTP_PYROP_RXN_p), EC 3.6.1.23
   0.19 dUTP + H2O + 0.81 dUTP => 1.64 H+ + 0.55 PPi + 0.45 bPPI + dUMP  (plastid)
   Genes: Zm00001d033421

182. dUMP_pc (DUMP_pc)
   dUMP [plastid] <=> dUMP [cytoplasm]

183. dUMP_mc (DUMP_mc)
   dUMP [mitochondrion] <=> dUMP [cytoplasm]

184. RXN-9650:3-oxoacyl-[acyl-carrier protein] synthase (RXN_9650_p), EC 2.3.1.41
   Hexanoyl_ACPs + H+ + MALONYL-COA => 3 Oxo octanoyl ACPs + CARBON-DIOXIDE + CO-A  (plastid)

185. H_im
   H+ [mitochondrial intermembrane space] => H+ [mitochondrion]

186. H2O_pc
   H2O [plastid] <=> H2O [cytoplasm]

187. RXN-14903 (RXN_14903_m)
   UBIQUINONE [mitochondrion innermembrane interacting with inter membrane space] + L-Proline [mitochondrion] => H+ [cytoplasm] + L-DELTA-PYRROLINE_5-CARBOXYLATE [mitochondrion] + UBIQUINOL [mitochondrion innermembrane interacting with inter membrane space]
   Genes: Zm00001d029853 or Zm00001d047124

188. ACETALD_mc
   Acetaldehyde [mitochondrion] <=> Acetaldehyde [cytoplasm]

189. 1.1.1.178-RXN (1.1.1.178_RXN_x)
   2-METHYL-3-HYDROXY-BUTYRYL-COA [mitochondrion] + NAD [peroxisome] => 2-METHYL-ACETO-ACETYL-COA [mitochondrion] + NADH [peroxisome] + H+ [peroxisome]

190. 2-METHYL-ACETO-ACETYL-COA_xc (2_METHYL_ACETO_ACETYL_COA_xc)
   2-METHYL-ACETO-ACETYL-COA (2_METHYL_ACETO_ACETYL_COA_x) <=> 2-METHYL-ACETO-ACETYL-COA (2_METHYL_ACETO_ACETYL_COA_c)  (mitochondrion)

191. 2-METHYL-ACETO-ACETYL-COA_mc (2_METHYL_ACETO_ACETYL_COA_mc)
   2-METHYL-ACETO-ACETYL-COA (2_METHYL_ACETO_ACETYL_COA_m) <=> 2-METHYL-ACETO-ACETYL-COA (2_METHYL_ACETO_ACETYL_COA_c)  (mitochondrion)

192. SUCCINATE_COA_LIGASE_GDP_FORMING_RXN_m
   0.8 aGDP + SUC-COA + Pi + 0.2 GDP => CO-A + 0.1 aGTP + 0.7 H+ + Succinate + 0.9 GTP  (mitochondrion)

193. HYPO GGPP biosynthesis (GGPP_biosynthesis_p)
   0.21 CPD-4211 + 0.63 DELTA3-ISOPENTENYL-PP + 2.37 DELTA3-ISOPENTENYL-PP + 0.79 CPD-4211 => 0.79 GERANYLGERANYL-PP + 1.98 H+ + 1.65 PPi + 1.35 bPPI + 0.21 GERANYLGERANYL-PP  (plastid)

194. HYPO lycopene biosynthesis (lycopene_biosynthesis_p)
   4 PLASTOQUINONE + 1.58 GERANYLGERANYL-PP + 0.42 GERANYLGERANYL-PP => 0.9 bPPI + 1.32 H+ + 1.1 PPi + 4 PLASTOQUINOL_1 + CPD1F-114  (plastid)

195. PLASTOQUINOL--PLASTOCYANIN-REDUCTASE-RXN:Plastoquinol--plastocyanin reductase (PLASTOQUINOL_PLASTOCYANIN_REDUCTASE_RXN_p), EC 1.10.99.1
   2 Oxidized_Plastocyanins [plastid] + 2 H+ [plastid] + PLASTOQUINOL_1 [plastid] => PLASTOQUINONE [plastid] + 4 H+ [thylakoid] + 2 Plastocyanin_Reduced [plastid]
   Genes: Zm00001d018162 or Zm00001d016134 or Zm00001d053432 or GRMZM5G800780

196. Ferredoxin_Plastoquinone_Reductase_p
   2 Reduced_ferredoxins + 2 H+ + PLASTOQUINONE => 2 Oxidized_ferredoxins + PLASTOQUINOL_1  (plastid)

197. Plastoquinol_Oxidase_p
   2 PLASTOQUINOL_1 + OXYGEN-MOLECULE => 2 H2O + 2 PLASTOQUINONE  (plastid)

198. NADPH_Dehydrogenase_p
   6 H+ [plastid] + 2 Reduced_ferredoxins [plastid] + PLASTOQUINONE [plastid] => 2 Oxidized_ferredoxins [plastid] + PLASTOQUINOL_1 [plastid] + 4 H+ [thylakoid]

199. HYPO phytol biosynthesis (Phytol_biosynthesis_p)
   3 NADPH + 2.34 H+ + H2O + 0.21 GERANYLGERANYL-PP + 0.79 GERANYLGERANYL-PP => 3 NADP + 0.55 PPi + 0.45 bPPI + Phytol  (plastid)

200. HYPO Phytol -greater_than Phytenate (Phytol_degradation_p)
   H2O + 2 NAD + Phytol => 3 H+ + 2 NADH + CPD-14927  (plastid)

201. Phytenate transport (CPD_14927_pc)
   CPD-14927 [plastid] <=> CPD-14927 [cytoplasm]

202. Phytenate transport (CPD_14927_xc)
   CPD-14927 [peroxisome] <=> CPD-14927 [cytoplasm]

203. RXN0-5330:NADH dehydrogenase (ubiquinone) (RXN0_5330_NADP_mi), EC 1.6.5.-
   UBIQUINONE [mitochondrion innermembrane interacting with cristal space] + H+ [mitochondrion] + NADPH [mitochondrion] => NADP [mitochondrion] + UBIQUINOL [mitochondrion innermembrane interacting with cristal space]
   Genes: Zm00001d004457 or Zm00001d012099 or Zm00001d036557 or Zm00001d012464 or Zm00001d044920 or Zm00001d021758 or Zm00001d037405 or Zm00001d043266 or Zm00001d021804 or Zm00001d012615 or Zm00001d049597

204. GLYCOLLATE_pc
   Glycolate [plastid] <=> Glycolate [cytoplasm]

205. GLYCERATE_GLYCOLLATE_pc
   Glycolate [plastid] + Glycerate [cytoplasm] <=> Glycolate [cytoplasm] + Glycerate [plastid]

206. Glycolate_xc
   Glycolate [peroxisome] <=> Glycolate [cytoplasm]

207. RXN-9654:3-oxoacyl-[acyl-carrier protein] synthase (RXN_9654_p), EC 2.3.1.41
   H+ + Myristoyl_ACPs + MALONYL-COA => CO-A + 3 oxo palmitoyl ACPs + CARBON-DIOXIDE  (plastid)

208. MALATE-DEHYDROGENASE-NADP-RXN (MALATE_DEHYDROGENASE_NADP_RXN_p)
   NADPH + H+ + OXALACETIC_ACID => NADP + L-Malate  (plastid)

209. CYS_mc
   0.08 H+ [mitochondrion] + 0.92 L-Cysteine [mitochondrion] + 0.08 CYS [mitochondrion] <=> L-Cysteine [cytoplasm]

210. CYS_PROTON_vc
   H+ [vacuole] + L-Cysteine [cytoplasm] => L-Cysteine [vacuole] + H+ [cytoplasm]

211. CYS_PROTON_rev_vc
   H+ [vacuole] + L-Cysteine [vacuole] => H+ [cytoplasm] + L-Cysteine [cytoplasm]

212. sCYS_biomass
   L-Cysteine [cytoplasm] => sCYS [biomass]

213. RXN0-5330:NADH dehydrogenase (ubiquinone) (RXN0_5330_NADP_mc), EC 1.6.5.-
   H+ [mitochondrion] + NADPH [mitochondrion] + UBIQUINONE [mitochondrion innermembrane interacting with inter membrane space] => UBIQUINOL [mitochondrion innermembrane interacting with inter membrane space] + NADP [mitochondrion]
   Genes: Zm00001d004457 or Zm00001d012099 or Zm00001d036557 or Zm00001d012464 or Zm00001d044920 or Zm00001d021758 or Zm00001d037405 or Zm00001d043266 or Zm00001d021804 or Zm00001d012615 or Zm00001d049597

214. NITRITE_pc
   H+ [cytoplasm] + Nitrite [cytoplasm] => H+ [plastid] + Nitrite [plastid]

215. DIACYLGLYCEROL_pr
   1,2-Diacyl-sn-glycerol [plastid] <=> 1,2-Diacyl-sn-glycerol [endoplasmic reticulum]

216. O2_ec
   OXYGEN-MOLECULE [extracellular] <=> OXYGEN-MOLECULE [cytoplasm]

217. RXN_12541_c
   2 FeII + 2 OXYGEN-MOLECULE => 2 FeIII + 2 SUPER-OXIDE  (cytoplasm)

218. O2_mc
   OXYGEN-MOLECULE [mitochondrion] <=> OXYGEN-MOLECULE [cytoplasm]

219. O2_pc
   OXYGEN-MOLECULE [plastid] <=> OXYGEN-MOLECULE [cytoplasm]

220. RXN0-1483:Ferroxidase (RXN0_1483_c), EC 1.16.3.1
   4 H+ + OXYGEN-MOLECULE + 4 FeII => 2 H2O + 4 FeIII  (cytoplasm)
   Genes: Zm00001d043259 or Zm00001d052316 or Zm00001d023223 or Zm00001d031418

221. O2_xc
   OXYGEN-MOLECULE [peroxisome] <=> OXYGEN-MOLECULE [cytoplasm]

222. NADPHoxc_tx
   H+ + 0.5 OXYGEN-MOLECULE + NADPH => H2O + NADP  (cytoplasm)

223. Protein_Polymerisation_c
   2 H2O + 0.7 aGTP + 1.3 GTP => 1.1 H+ + 0.6 aPi + aGDP + 1.4 Pi + Protein polymerisation cost + GDP  (cytoplasm)

224. Pi_ec
   3 H+ [extracellular] + Pi [extracellular] => 0.3 aPi [cytoplasm] + 2.7 H+ [cytoplasm] + 0.7 Pi [cytoplasm]

225. Mehler_Reaction_p
   Reduced_ferredoxins + OXYGEN-MOLECULE => SUPER-OXIDE + Oxidized_ferredoxins  (plastid)

226. UREA_mc
   Urea [mitochondrion] <=> Urea [cytoplasm]

227. Ca_ec
   CAII [extracellular] => CAII [cytoplasm]

228. CA2_rev_vc
   CAII [cytoplasm] + 3 H+ [vacuole] => 3 H+ [cytoplasm] + CAII [vacuole]

229. Ca_biomass
   CAII [vacuole] => Ca [biomass]

230. LEU_mc
   L-Leucine [mitochondrion] <=> L-Leucine [cytoplasm]

231. LEU_pc
   L-Leucine [plastid] <=> L-Leucine [cytoplasm]

232. LEU_PROTON_vc
   L-Leucine [cytoplasm] + H+ [vacuole] => L-Leucine [vacuole] + H+ [cytoplasm]

233. LEU_PROTON_rev_vc
   L-Leucine [vacuole] + H+ [vacuole] => H+ [cytoplasm] + L-Leucine [cytoplasm]

234. sLEU_biomass
   L-Leucine [cytoplasm] => sLEU [biomass]

235. NH3_pc
   NH3 [plastid] <=> NH3 [cytoplasm]

236. 3_HYDROXY_PROPIONATE_mc
   3-HYDROXY-PROPIONATE [mitochondrion] <=> 3-HYDROXY-PROPIONATE [cytoplasm]

237. 3_HYDROXY_PROPIONATE_xc
   3-HYDROXY-PROPIONATE [peroxisome] <=> 3-HYDROXY-PROPIONATE [cytoplasm]

238. 2-METHYLACYL-COA-DEHYDROGENASE-RXN:2-methylacyl-CoA dehydrogenase (2_METHYLACYL_COA_DEHYDROGENASE_RXN_m), EC 1.3.99.12
   UBIQUINONE [mitochondrion innermembrane interacting with cristal space] + 2-METHYL-BUTYRYL-COA [mitochondrion] => UBIQUINOL [mitochondrion innermembrane interacting with cristal space] + CPD-1083 [mitochondrion]

239. LYS_pc
   L-Lysine [plastid] <=> L-Lysine [cytoplasm]

240. LYS_PROTON_vc
   H+ [vacuole] + L-Lysine [cytoplasm] => L-Lysine [vacuole] + H+ [cytoplasm]

241. LYS_PROTON_rev_vc
   L-Lysine [vacuole] + H+ [vacuole] => H+ [cytoplasm] + L-Lysine [cytoplasm]

242. LYS_ORNITHINE_mc
   L-ORNITHINE [cytoplasm] + L-Lysine [mitochondrion] <=> L-ORNITHINE [mitochondrion] + L-Lysine [cytoplasm]

243. ARG_LYS_mc
   L-Arginine [mitochondrion] + L-Lysine [cytoplasm] <=> L-Arginine [cytoplasm] + L-Lysine [mitochondrion]

244. ARG_PROTON_vc
   H+ [vacuole] + L-Arginine [cytoplasm] => L-Arginine [vacuole] + H+ [cytoplasm]

245. ARG_PROTON_rev_vc
   H+ [vacuole] + L-Arginine [vacuole] => H+ [cytoplasm] + L-Arginine [cytoplasm]

246. ARG_HIS_mc
   L-Histidine [cytoplasm] + L-Arginine [mitochondrion] <=> L-Histidine [mitochondrion] + L-Arginine [cytoplasm]

247. ARG_pc
   0.07 H+ [plastid] + 0.93 L-Arginine [plastid] + 0.07 ARG [plastid] <=> L-Arginine [cytoplasm]

248. ARG_CITRULLINE_mc
   L-Arginine [mitochondrion] + L-CITRULLINE [cytoplasm] <=> L-CITRULLINE [mitochondrion] + L-Arginine [cytoplasm]

249. ARG_ORNITHINE_mc
   L-ORNITHINE [cytoplasm] + L-Arginine [mitochondrion] <=> L-Arginine [cytoplasm] + L-ORNITHINE [mitochondrion]

250. ARG_mc
   L-Arginine [mitochondrion] <=> L-Arginine [cytoplasm]

251. sARG_biomass
   L-Arginine [cytoplasm] => sARG [biomass]

252. HIS_ORNITHINE_mc
   L-Histidine [mitochondrion] + L-ORNITHINE [cytoplasm] <=> L-ORNITHINE [mitochondrion] + L-Histidine [cytoplasm]

253. HIS_CITRULLINE_mc
   L-Histidine [mitochondrion] + L-CITRULLINE [cytoplasm] <=> L-Histidine [cytoplasm] + L-CITRULLINE [mitochondrion]

254. HIS_PROTON_vc
   H+ [vacuole] + L-Histidine [cytoplasm] => bHIS [vacuole]

255. HIS_PROTON_rev_vc
   bHIS [vacuole] + H+ [vacuole] => 2 H+ [cytoplasm] + L-Histidine [cytoplasm]

256. HIS_pc
   L-Histidine [plastid] <=> L-Histidine [cytoplasm]

257. sHIS_biomass
   L-Histidine [cytoplasm] => sHIS [biomass]

258. ORNITHINE_CITRULLINE_mc
   L-ORNITHINE [mitochondrion] + L-CITRULLINE [cytoplasm] <=> L-ORNITHINE [cytoplasm] + L-CITRULLINE [mitochondrion]

259. ORNITHINE_CITRULLINE_pc
   L-CITRULLINE [cytoplasm] + L-ORNITHINE [plastid] <=> L-ORNITHINE [cytoplasm] + L-CITRULLINE [plastid]

260. L_CITRULLINE_pc
   L-CITRULLINE [plastid] <=> L-CITRULLINE [cytoplasm]

261. sLYS_biomass
   L-Lysine [cytoplasm] => sLYS [biomass]

262. NADPHoxm_tx
   NADPH + H+ + 0.5 OXYGEN-MOLECULE => H2O + NADP  (mitochondrion)

263. PALMITATE_xc
   Palmitate [peroxisome] <=> Palmitate [cytoplasm]

264. PALMITATE_pc
   Palmitate [plastid] <=> Palmitate [cytoplasm]

265. NH3_mc
   NH3 [mitochondrion] <=> NH3 [cytoplasm]

266. FUM_pc
   Fumarate [plastid] <=> Fumarate [cytoplasm]

267. sFUM_biomass
   Fumarate [cytoplasm] => sFUM [biomass]

268. FUM_PROTON_vc
   Fumarate [cytoplasm] + 2 H+ [vacuole] <=> 1.92 H+ [cytoplasm] + 0.92 Fumarate [vacuole] + 0.08 aFUM [vacuole]

269. PHOSPHORYL-CHOLINE_mc (PHOSPHORYL_CHOLINE_mc)
   0.06 H+ [cytoplasm] + PHOSPHORYL-CHOLINE [mitochondrion] <=> 0.06 PHOSPHORYL-CHOLINE [cytoplasm] + 0.94 PHOSPHORYL-CHOLINE [cytoplasm]

270. H_xc
   H+ [peroxisome] <=> H+ [cytoplasm]

271. Mg_ec
   MGII [extracellular] => MGII [cytoplasm]

272. MG2_rev_vc
   2 H+ [vacuole] + MGII [cytoplasm] => MGII [vacuole] + 2 H+ [cytoplasm]

273. Mg_biomass
   MGII [vacuole] => Mg [biomass]

274. dTMP_mc (DTMP_mc)
   dTMP [mitochondrion] <=> dTMP [cytoplasm]

275. THF_pc
   Tetrahydrofolate [plastid] <=> Tetrahydrofolate [cytoplasm]

276. THF_mc
   Tetrahydrofolate [mitochondrion] <=> Tetrahydrofolate [cytoplasm]

277. RXN0-5330:NADH dehydrogenase (ubiquinone) (RXN0_5330_NAD_c), EC 1.6.5.-
   H+ [cytoplasm] + UBIQUINONE [mitochondrion innermembrane interacting with inter membrane space] + NADH [cytoplasm] => UBIQUINOL [mitochondrion innermembrane interacting with inter membrane space] + NAD [cytoplasm]
   Genes: Zm00001d004457 or Zm00001d012099 or Zm00001d036557 or Zm00001d012464 or Zm00001d044920 or Zm00001d021758 or Zm00001d037405 or Zm00001d043266 or Zm00001d021804 or Zm00001d012615 or Zm00001d049597

278. TRP_pc
   L-Tryptophan [plastid] <=> L-Tryptophan [cytoplasm]

279. TRP_PROTON_vc
   H+ [vacuole] + L-Tryptophan [cytoplasm] => L-Tryptophan [vacuole] + H+ [cytoplasm]

280. TRP_PROTON_rev_vc
   H+ [vacuole] + L-Tryptophan [vacuole] => H+ [cytoplasm] + L-Tryptophan [cytoplasm]

281. sTRP_biomass
   L-Tryptophan [cytoplasm] => sTRP [biomass]

282. GLYCEROL_3P_pc
   GLYCEROL-3P [plastid] <=> GLYCEROL-3P [cytoplasm]

283. GLYCEROL 3P pc (GLYCEROL_3P_mc)
   GLYCEROL-3P [mitochondrion] <=> GLYCEROL-3P [cytoplasm]

284. RXN0-5260:Glycerol-3-phosphate dehydrogenase (RXN0_5260_m), EC 1.1.5.3
   GLYCEROL-3P [cytoplasm] + UBIQUINONE [mitochondrion innermembrane interacting with inter membrane space] => UBIQUINOL [mitochondrion innermembrane interacting with inter membrane space] + DIHYDROXY-ACETONE-PHOSPHATE [cytoplasm]
   Genes: Zm00001d024967

285. Glycerol_biomass
   GLYCEROL-3P [cytoplasm] => Glycerol [biomass]

286. INORGPYROPHOSPHAT-RXN:Inorganic pyrophosphatase (INORGPYROPHOSPHAT_RXN_m), EC 3.6.1.1
   0.45 PPI + 0.55 PPi + H2O => 0.55 H+ + 2 Pi  (mitochondrion)
   Genes: Zm00001d017770 or Zm00001d018197 or Zm00001d043641 or Zm00001d045139 or Zm00001d042426 or Zm00001d043448 or Zm00001d021760 or Zm00001d037492 or Zm00001d032330 or Zm00001d003860 or Zm00001d021793 or Zm00001d044395 or Zm00001d007132 or Zm00001d009222 or Zm00001d026680 or Zm00001d035616 or Zm00001d047368 or Zm00001d023416 or Zm00001d053727 or Zm00001d016301 or Zm00001d043644 or Zm00001d041187 or Zm00001d041315 or Zm00001d010171 or Zm00001d046591 or Zm00001d051924 or Zm00001d037576 or Zm00001d015569 or Zm00001d012070 or Zm00001d051564 or Zm00001d043495 or Zm00001d014199 or Zm00001d030996 or Zm00001d002889 or Zm00001d005779 or Zm00001d043643 or Zm00001d041420

287. GLC_ec
   H+ [extracellular] + beta-D-Glucose [extracellular] => H+ [cytoplasm] + beta-D-Glucose [cytoplasm]

288. RXN-9653:3-oxoacyl-[acyl-carrier protein] synthase (RXN_9653_p), EC 2.3.1.41
   H+ + Dodecanoyl_ACPs + MALONYL-COA => CARBON-DIOXIDE + CO-A + 3 oxo myristoyl ACPs  (plastid)

289. AMP_pc
   AMP [plastid] <=> AMP [cytoplasm]

290. ILE_pc
   L-Isoleucine [plastid] <=> L-Isoleucine [cytoplasm]

291. ILE_mc
   L-Isoleucine [mitochondrion] <=> L-Isoleucine [cytoplasm]

292. ILE_PROTON_vc
   H+ [vacuole] + L-Isoleucine [cytoplasm] => L-Isoleucine [vacuole] + H+ [cytoplasm]

293. ILE_PROTON_rev_vc
   H+ [vacuole] + L-Isoleucine [vacuole] => H+ [cytoplasm] + L-Isoleucine [cytoplasm]

294. sILE_biomass
   L-Isoleucine [cytoplasm] => sILE [biomass]

295. SERINE-GLYOXYLATE-AMINOTRANSFERASE-RXN:Serine--glyoxylate aminotransferase (SERINE_GLYOXYLATE_AMINOTRANSFERASE_RXN_x), EC 2.6.1.45
   Glyoxalate + L-Serine => Glycine + OH-PYR  (peroxisome)
   Genes: Zm00001d031349 or Zm00001d031364 or Zm00001d031379 or Zm00001d031403 or Zm00001d031402

296. GLY_xc
   Glycine [peroxisome] <=> Glycine [cytoplasm]

297. GLY_PROTON_vc
   H+ [vacuole] + Glycine [cytoplasm] => Glycine [vacuole] + H+ [cytoplasm]

298. GLY_PROTON_rev_vc
   Glycine [vacuole] + H+ [vacuole] => H+ [cytoplasm] + Glycine [cytoplasm]

299. GLY_mc
   Glycine [mitochondrion] <=> Glycine [cytoplasm]

300. GLY_pc
   Glycine [plastid] <=> Glycine [cytoplasm]

301. sGLY_biomass
   Glycine [cytoplasm] => sGLY [biomass]

302. HYDROXYPYRUVATE_REDUCTASE_RXN_NAD_x
   NADH + OH-PYR + H+ => NAD + Glycerate  (peroxisome)
   Genes: Zm00001d005489 or Zm00001d024906 or Zm00001d024907 or Zm00001d004451 or Zm00001d008883 or Zm00001d018790 or Zm00001d027450

303. Glycerate_xc
   Glycerate [peroxisome] <=> Glycerate [cytoplasm]

304. GLUTACONYL-COA-DECARBOXYLASE-RXN (GLUTACONYL_COA_DECARBOXYLASE_RXN_x)
   GLUTACONYL-COA + H+ => CROTONYL-COA + CARBON-DIOXIDE  (peroxisome)

305. 3-HYDROXBUTYRYL-COA-DEHYDRATASE-RXN:NIL (3_HYDROXBUTYRYL_COA_DEHYDRATASE_RXN_x), EC 4.2.1.55
   H2O + CROTONYL-COA => CPD-650  (peroxisome)
   Genes: Zm00001d009182

306. BHBDCLOS-RXN:NIL (BHBDCLOS_RXN_x), EC 1.1.1.35
   CPD-650 + NAD => NADH + ACETOACETYL-COA + H+  (peroxisome)
   Genes: Zm00001d009182

307. PHOSPHORYL-ETHANOLAMINE_mc (PHOSPHORYL_ETHANOLAMINE_mc)
   0.96 PHOSPHORYL-ETHANOLAMINE [mitochondrion] + 0.04 PHOSPHORYL-ETHANOLAMINE [mitochondrion] + 0.09 H+ [cytoplasm] <=> 0.87 PHOSPHORYL-ETHANOLAMINE [cytoplasm] + 0.13 PHOSPHORYL-ETHANOLAMINE [cytoplasm]

308. RXN-9651:3-oxoacyl-[acyl-carrier protein] synthase (RXN_9651_p), EC 2.3.1.41
   H+ + Octanoyl_ACPs + MALONYL-COA => CO-A + 3 oxo decanoyl ACPs + CARBON-DIOXIDE  (plastid)

309. RXN0-5330:NADH dehydrogenase (ubiquinone) (RXN0_5330_NAD_mc), EC 1.6.5.-
   NADH [mitochondrion] + H+ [mitochondrion] + UBIQUINONE [mitochondrion innermembrane interacting with inter membrane space] => UBIQUINOL [mitochondrion innermembrane interacting with inter membrane space] + NAD [mitochondrion]
   Genes: Zm00001d004457 or Zm00001d012099 or Zm00001d036557 or Zm00001d012464 or Zm00001d044920 or Zm00001d021758 or Zm00001d037405 or Zm00001d043266 or Zm00001d021804 or Zm00001d012615 or Zm00001d049597

310. SO4_ec
   Sulfate [extracellular] + 3 H+ [extracellular] => 3 H+ [cytoplasm] + Sulfate [cytoplasm]

311. SO4_pc
   Sulfate [plastid] <=> Sulfate [cytoplasm]

312. RXN0-5330:NADH dehydrogenase (ubiquinone) (RXN0_5330_NAD_mi), EC 1.6.5.-
   NADH [mitochondrion] + UBIQUINONE [mitochondrion innermembrane interacting with cristal space] + H+ [mitochondrion] => UBIQUINOL [mitochondrion innermembrane interacting with cristal space] + NAD [mitochondrion]
   Genes: Zm00001d004457 or Zm00001d012099 or Zm00001d036557 or Zm00001d012464 or Zm00001d044920 or Zm00001d021758 or Zm00001d037405 or Zm00001d043266 or Zm00001d021804 or Zm00001d012615 or Zm00001d049597

313. THR_pc
   L-Threonine [plastid] <=> L-Threonine [cytoplasm]

314. THR_PROTON_vc
   H+ [vacuole] + L-Threonine [cytoplasm] => H+ [cytoplasm] + L-Threonine [vacuole]

315. THR_PROTON_rev_vc
   H+ [vacuole] + L-Threonine [vacuole] => L-Threonine [cytoplasm] + H+ [cytoplasm]

316. sTHR_biomass
   L-Threonine [cytoplasm] => sTHR [biomass]

317. MET_pc
   L-Methionine [plastid] <=> L-Methionine [cytoplasm]

318. MET_PROTON_vc
   L-Methionine [cytoplasm] + H+ [vacuole] => H+ [cytoplasm] + L-Methionine [vacuole]

319. MET_PROTON_rev_vc
   H+ [vacuole] + L-Methionine [vacuole] => L-Methionine [cytoplasm] + H+ [cytoplasm]

320. sMET_biomass
   L-Methionine [cytoplasm] => sMET [biomass]

321. Xylan_biomass
   XYLAN [cytoplasm] => Xylan [biomass]

322. RXN-8001:NIL (RXN_8001_p), EC 1.1.1.23
   L-Histidinol + H2O + 2 NAD => 3 H+ + 2 NADH + L-Histidine  (plastid)
   Genes: Zm00001d034343

323. NH4_ec
   NH3 [extracellular] => NH3 [cytoplasm]

324. ACET_xc
   Acetate [peroxisome] <=> Acetate [cytoplasm]

325. ACET_mc
   Acetate [mitochondrion] <=> Acetate [cytoplasm]

326. ACET_pc
   Acetate [plastid] <=> Acetate [cytoplasm]

327. K_ec
   H+ [extracellular] + KI [extracellular] => KI [cytoplasm] + H+ [cytoplasm]

328. K_rev_vc
   H+ [vacuole] + KI [cytoplasm] => KI [vacuole] + H+ [cytoplasm]

329. K_biomass
   KI [vacuole] => K [biomass]

330. HOMO_CYS_pc
   HOMO-CYS [plastid] <=> HOMO-CYS [cytoplasm]

331. MDA-FD-Ascorbate_p (MDA_Fd_Ascorbate_p)
   H+ + Reduced_ferredoxins + CPD-318 => L-Ascorbate + Oxidized_ferredoxins  (plastid)

332. L-ASCORBATE-PEROXIDASE-RXN:L-ascorbate peroxidase (L_ASCORBATE_PEROXIDASE_RXN_p), EC 1.11.1.11
   L-Ascorbate + HYDROGEN-PEROXIDE => 2 H2O + L-DEHYDRO-ASCORBATE  (plastid)
   Genes: Zm00001d054096 or Zm00001d020786 or Zm00001d008414 or Zm00001d047757 or Zm00001d028709 or Zm00001d007234

333. OROTATE-REDUCTASE-NADH-RXN (OROTATE_REDUCTASE_NADH_RXN_p)
   DI-H-OROTATE + NAD => 2 H+ + NADH + Orotate  (plastid)

334. VAL_mc
   L-Valine [mitochondrion] <=> L-Valine [cytoplasm]

335. VAL_PROTON_vc
   H+ [vacuole] + L-Valine [cytoplasm] => H+ [cytoplasm] + L-Valine [vacuole]

336. VAL_PROTON_rev_vc
   H+ [vacuole] + L-Valine [vacuole] => L-Valine [cytoplasm] + H+ [cytoplasm]

337. VAL_pc
   L-Valine [plastid] <=> L-Valine [cytoplasm]

338. sVAL_biomass
   L-Valine [cytoplasm] => sVAL [biomass]

339. 10_FORMYL_THF_pc
   10-FORMYL-THF [plastid] <=> 10-FORMYL-THF [cytoplasm]

340. RXN-9648:3-oxoacyl-[acyl-carrier protein] synthase (RXN_9648_p), EC 2.3.1.41
   H+ + MALONYL-COA + Butanoyl_ACPs => CARBON-DIOXIDE + CO-A + 3 oxo hexanoyl ACPs  (plastid)

341. FORMATE_mc
   Formate [mitochondrion] <=> Formate [cytoplasm]

342. FORMATE_pc
   Formate [plastid] <=> Formate [cytoplasm]

343. H2O_ec
   H2O [extracellular] <=> H2O [cytoplasm]

344. TYR_pc
   L-Tyrosine [plastid] <=> L-Tyrosine [cytoplasm]

345. TYR_PROTON_vc
   H+ [vacuole] + L-Tyrosine [cytoplasm] => H+ [cytoplasm] + L-Tyrosine [vacuole]

346. TYR_PROTON_rev_vc
   L-Tyrosine [vacuole] + H+ [vacuole] => L-Tyrosine [cytoplasm] + H+ [cytoplasm]

347. sTYR_biomass
   L-Tyrosine [cytoplasm] => sTYR [biomass]

348. PHE_pc
   L-Phenylalanine [plastid] <=> L-Phenylalanine [cytoplasm]

349. PHE_PROTON_vc
   L-Phenylalanine [cytoplasm] + H+ [vacuole] => H+ [cytoplasm] + L-Phenylalanine [vacuole]

350. PHE_PROTON_rev_vc
   H+ [vacuole] + L-Phenylalanine [vacuole] => L-Phenylalanine [cytoplasm] + H+ [cytoplasm]

351. sPHE_biomass
   L-Phenylalanine [cytoplasm] => sPHE [biomass]

352. H2O_mc
   H2O [mitochondrion] <=> H2O [cytoplasm]

353. PREPHENATE_DEHYDROGENASE_NADP_RXN_p
   Prephenate + NADP => 0.18 P-HYDROXY-PHENYLPYRUVATE + NADPH + CARBON-DIOXIDE + 0.82 P-HYDROXY-PHENYLPYRUVATE  (plastid)

354. RXN0-5330:NADH dehydrogenase (ubiquinone) (RXN0_5330_NADP_c), EC 1.6.5.-
   H+ [cytoplasm] + NADPH [cytoplasm] + UBIQUINONE [mitochondrion innermembrane interacting with inter membrane space] => NADP [cytoplasm] + UBIQUINOL [mitochondrion innermembrane interacting with inter membrane space]
   Genes: Zm00001d004457 or Zm00001d012099 or Zm00001d036557 or Zm00001d012464 or Zm00001d044920 or Zm00001d021758 or Zm00001d037405 or Zm00001d043266 or Zm00001d021804 or Zm00001d012615 or Zm00001d049597

355. RXN-14903 (RXN_14903_mi)
   L-Proline [mitochondrion] + UBIQUINONE [mitochondrion innermembrane interacting with cristal space] => UBIQUINOL [mitochondrion innermembrane interacting with cristal space] + H+ [mitochondrion] + L-DELTA-PYRROLINE_5-CARBOXYLATE [mitochondrion]
   Genes: Zm00001d029853 or Zm00001d047124

356. SER_xc
   L-Serine [peroxisome] <=> L-Serine [cytoplasm]

357. SER_PROTON_vc
   L-Serine [cytoplasm] + H+ [vacuole] => H+ [cytoplasm] + L-Serine [vacuole]

358. SER_PROTON_rev_vc
   H+ [vacuole] + L-Serine [vacuole] => L-Serine [cytoplasm] + H+ [cytoplasm]

359. DSERDEAM-RXN:D-serine ammonia-lyase (DSERDEAM_RXN_c), EC 4.3.1.18
   L-Serine => Pyruvate + NH3  (cytoplasm)
   Genes: Zm00001d002711

360. sSER_biomass
   L-Serine [cytoplasm] => sSER [biomass]

361. SER_mc
   L-Serine [mitochondrion] <=> L-Serine [cytoplasm]

362. SER_pc
   L-Serine [plastid] <=> L-Serine [cytoplasm]

363. Photon_ep
   Photon [extracellular] => Photon [plastid]

364. CELLULOSE-SYNTHASE-GDP-FORMING-RXN:Cellulose synthase (GDP-forming) (CELLULOSE_SYNTHASE_GDP_FORMING_RXN_c), EC 2.4.1.29
   GDP-D-GLUCOSE => 0.5 aGDP + 0.5 GDP + CELLULOSE + 0.5 H+  (cytoplasm)
   Genes: Zm00001d017370

365. Cellulose_biomass
   CELLULOSE [cytoplasm] => Cellulose [biomass]

366. RXN-10773 (RXN_10773_c)
   CELLULOSE + H2O => beta-D-Glucose  (cytoplasm)

367. NADPHoxp_tx
   NADPH + H+ + 0.5 OXYGEN-MOLECULE => NADP + H2O  (plastid)

368. 4_AMINO_BUTYRATE_mc
   4-AMINO-BUTYRATE [mitochondrion] <=> 4-AMINO-BUTYRATE [cytoplasm]

369. sGABA_biomass
   4-AMINO-BUTYRATE [cytoplasm] => sGABA [biomass]

370. 4_AMINO_BUTYRATE_PROTON_vc
   H+ [vacuole] + 4-AMINO-BUTYRATE [cytoplasm] => 4-AMINO-BUTYRATE [vacuole] + H+ [cytoplasm]

371. 4_AMINO_BUTYRATE_PROTON_rev_vc
   H+ [vacuole] + 4-AMINO-BUTYRATE [vacuole] => 4-AMINO-BUTYRATE [cytoplasm] + H+ [cytoplasm]

372. Sucrose_ec
   Sucrose [extracellular] + H+ [extracellular] => H+ [cytoplasm] + Sucrose [cytoplasm]

373. SUCROSE_PROTON_vc
   Sucrose [cytoplasm] + H+ [vacuole] => H+ [cytoplasm] + Sucrose [vacuole]

374. RXN-1781 (RXN_1781_v)
   Sucrose => beta-D-Glucose + FRUCTAN  (vacuole)

375. SUCROSE_PROTON_rev_vc
   H+ [vacuole] + Sucrose [vacuole] => Sucrose [cytoplasm] + H+ [cytoplasm]

376. sSUCROSE_biomass
   Sucrose [cytoplasm] => sSUCROSE [biomass]

377. NH4_vc
   NH3 [vacuole] <=> NH3 [cytoplasm]

378. METHYLENE_THF_mc
   METHYLENE-THF [mitochondrion] <=> METHYLENE-THF [cytoplasm]

379. METHYLENE_THF_pc
   METHYLENE-THF [plastid] <=> METHYLENE-THF [cytoplasm]

380. SUCCINYL-COA-HYDROLASE-RXN:Succinyl-CoA hydrolase (SUCCINYL_COA_HYDROLASE_RXN_m), EC 3.1.2.3
   SUC-COA + H2O => CO-A + Succinate + H+  (mitochondrion)

381. GMP_pc
   0.37 H+ [cytoplasm] + 0.5 GMP [plastid] + 0.5 GMP [plastid] <=> 0.19 aGMP [cytoplasm] + 0.06 aGMP [cytoplasm] + 0.75 GMP [cytoplasm]

382. RXN_14351_pc
   MALTOSE [plastid] => MALTOSE [cytoplasm]

383. Fatty_Acids_pc
   Fatty-Acids [plastid] <=> Fatty-Acids [cytoplasm]

384. L_ALPHA_ALANINE_PROTON_vc
   H+ [vacuole] + L-ALPHA-ALANINE [cytoplasm] => H+ [cytoplasm] + L-ALPHA-ALANINE [vacuole]

385. L_ALPHA_ALANINE_PROTON_rev_vc
   L-ALPHA-ALANINE [vacuole] + H+ [vacuole] => H+ [cytoplasm] + L-ALPHA-ALANINE [cytoplasm]

386. sALA_biomass
   L-ALPHA-ALANINE [cytoplasm] => sALA [biomass]

387. ASN_PROTON_vc
   H+ [vacuole] + L-Asparagine [cytoplasm] => H+ [cytoplasm] + L-Asparagine [vacuole]

388. ASN_PROTON_rev_vc
   L-Asparagine [vacuole] + H+ [vacuole] => L-Asparagine [cytoplasm] + H+ [cytoplasm]

389. sASN_biomass
   L-Asparagine [cytoplasm] => sASN [biomass]

390. FRU_PROTON_rev_vc
   H+ [vacuole] + FRU [cytoplasm] => H+ [cytoplasm] + FRU [vacuole]

391. FRU_vc
   FRU [vacuole] => FRU [cytoplasm]